Drug metabolism in Acinetobacter radioresistens TG02010
Subsystem of AGORA2 Acinetobacter radioresistens TG02010, a genome-scale metabolic model of Acinetobacter radioresistens TG02010, version 2.01. It holds 6 reactions and 1 gene.

1. Chloramphenicol Microbiota nitroreduction (CAP_NR)
   Chloramphenicol + H+ + NADPH ⇌ H2O + NADP+ + Nitrosochloramphenicol  (cytosol)
   Genes: 1221310.3.230.peg

2. Cytochrome Cbb3 oxidase (Ubiquinol), periplasmatic (CCOuqpp)
   4 H+ [cytosol] + 0.5 O2 [cytosol] + Ubiquinol-8 [cytosol] → H2O [cytosol] + 4 H+ [periplasm] + Ubiquinone-8 [cytosol]

3. Clonazepam Microbiota nitroreduction (CZP_NR)
   Clonazepam + 3 H+ + 3 NADPH ⇌ 7-Aminoclonazepam + 2 H2O + 3 NADP+  (cytosol)
   Genes: 1221310.3.230.peg

4. H+/K+ Gastric/Non-Gastric P-ATPase And ABC ATPase, periplasmatic (HKtpp), EC 3.6.3.10, 3.6.3.12
   ATP [cytosol] + H2O [cytosol] + potassium [periplasm] → ADP [cytosol] + H+ [periplasm] + potassium [cytosol] + phosphate [cytosol]

5. Nitrazepam Microbiota nitroreduction (NZP_NR)
   3 H+ + 3 NADPH + Nitrazepam, Benzalin, Neozepam ⇌ 7-Amino Nitrozepam + 2 H2O + 3 NADP+  (cytosol)
   Genes: 1221310.3.230.peg

6. NAD(P) transhydrogenase, periplasmatic (THD2pp), EC 1.6.1.1
   2 H+ [periplasm] + NADH [cytosol] + NADP+ [cytosol] → 2 H+ [cytosol] + NAD+ [cytosol] + NADPH [cytosol]